Amino Acid Metabolism in an organism or community that the file does not name
Subsystem of SRR9206269.asm1 (Gibbons-Lab/2021_microbiome_course_data), a genome-scale metabolic model of an organism or community that the file does not name. It holds 30 reactions and 20 genes.
The model file names no subsystems; reactions are grouped by the subsystem or pathway that their identifiers have in BiGG, VMH, KEGG or MetaCyc, so a group may be only a fragment of its pathway.

1. 2-Acetolactate methylmutase
   (S)-2-Acetolactate → 2-Oxo-3-hydroxyisovalerate  (cytosol)
   Genes: k141_39_35

2. (R)-2,3-Dihydroxy-3-methylbutanoate:NADP+ oxidoreductase
   (R)-2,3-Dihydroxy-3-methylbutanoate + NADP+ ⇌ 2-Oxo-3-hydroxyisovalerate + H+ + NADPH  (cytosol)
   Genes: k141_39_35

3. 2 methylbutanal dehydrogenase acid forming
   2 methylbutyraldehyde + H2O + NAD+ ⇌ 2 methyl butanoic acid + 2 H+ + NADH  (cytosol)

4. Acetolactate synthase, EC 2.2.1.6
   (S)-2-Acetolactate + Thiamine diphosphate ⇌ Hydroxy ethyl Thiamin diphosphate + Pyruvate  (cytosol)
   Genes: k141_39_33

5. O3-Acetyl-L-serine acetate-lyase (adding hydrogen sulfide)
   O-Acetyl-L-serine + Reduced thioredoxin + Thiosulfate → Acetate + L-Cysteine + Sulfite + Oxidized thioredoxin + H+  (cytosol)
   Genes: k141_70_90

6. L-alanine dehydrogenase, EC 1.4.1.1
   L-Alanine + H2O + NAD+ → H+ + NADH + Ammonium + Pyruvate  (cytosol)
   Genes: k141_71_229
   Rhea 18405, 18406; KEGG R00396; MetaNetX MNXR95687

7. Aspartate-semialdehyde dehydrogenase
   4-Phospho-L-aspartate + NADPH + H+ ⇌ L-Aspartate 4-semialdehyde + NADP+ + Phosphate  (cytosol)
   Genes: k141_42_342

8. Carboxyspermidine dehydrogenase, EC 1.5.1.43
   L-Aspartate 4-semialdehyde + H+ + NADPH + Putrescine → Carboxyspermidine + H2O + NADP+  (cytosol)
   Genes: k141_58_8
   Rhea 34111, 34112; KEGG R09079; MetaNetX MNXR96936

9. Carboxynorspermidine decarboxylase, EC 4.1.1.96
   Carboxyspermidine + H+ → CO2 + Spermidine  (cytosol)
   Genes: k141_58_10
   Rhea 34095, 34096; KEGG R09081; MetaNetX MNXR96935

10. Carbamoyl-phosphate synthase (glutamine-hydrolysing)
   2 ATP + L-Glutamine + H2O + Bicarbonate → 2 ADP + Carbamoyl phosphate + L-Glutamate + 2 H+ + Phosphate  (cytosol)
   Genes: k141_70_10 and k141_70_11

11. Chorismate synthase
   5-O-(1-Carboxyvinyl)-3-phosphoshikimate → Chorismate + Phosphate  (cytosol)
   Genes: k141_7_17

12. Homocitrate synthase
   Acetyl-CoA + 2-Oxoglutarate + H2O + 2 H+ → CoA + 2 Hydroxybutane 1 2 4 tricarboxylate C7H7O7  (cytosol)
   Genes: k141_39_25
   MetaNetX MNXR100572

13. Homoserine kinase
   ATP + L-Homoserine → ADP + O-Phospho-L-homoserine + H+  (cytosol)
   Genes: k141_39_31

14. 3-isopropylmalate dehydrogenase
   3-Carboxy-2-hydroxy-4-methylpentanoate + NAD+ → (2S)-2-isopropyl-3-oxosuccinate + H+ + NADH  (cytosol)
   Genes: k141_39_29

15. (2S)-2-isopropyl-3-oxosuccinate decarboxylation (spontaneous)
   (2S)-2-isopropyl-3-oxosuccinate + H+ → 4-Methyl-2-oxopentanoate + CO2  (cytosol)

16. L-Aspartate 2-oxoglutarate aminotransferase
   L-Arogenate + Oxaloacetate ⇌ L-Aspartate + Prephenate + H+  (cytosol)
   Genes: k141_44_30

17. Argininosuccinate synthase, reversible
   L-Aspartate + ATP + L-Citrulline → AMP + N(omega)-(L-Arginino)succinate + Diphosphate + H+  (cytosol)
   Genes: k141_75_56

18. L-Histidinol NAD oxidoreductase
   L-Histidinol + NAD+ → H+ + L-Histidinal + NADH  (cytosol)
   Genes: k141_44_29

19. L-Histidinal NAD oxidoreductase
   H2O + L-Histidinal + NAD+ → 2 H+ + L-Histidine + NADH  (cytosol)
   Genes: k141_44_29

20. Ornithine cyclodeaminase
   Ornithine → Ammonium + L-Proline  (cytosol)
   Genes: k141_75_47

21. Phosphoribosyl-ATP pyrophosphatase
   H2O + 1-(5-Phosphoribosyl)-ATP → Diphosphate + 1-(5-Phosphoribosyl)-AMP + H+  (cytosol)
   Genes: k141_44_35

22. 2 oxobutanoyl coa phosphotransacetylation
   2-Methylbutanoyl-CoA + Phosphate → 2 methylbutanoyl p + CoA  (cytosol)

23. 2 methylbutanoyl p acyl kinase
   2 methylbutanoyl p + ADP → 2 methyl butanoic acid + ATP  (cytosol)
   Genes: k141_7_61

24. Isovaleryl coa phosphotransacetylation
   Isovaleryl-CoA + Phosphate → CoA + Isovaleryl phosphate  (cytosol)

25. Isovaleryl p acyl kinase
   ADP + Isovaleryl phosphate → 3 methylbutanoic acid + ATP  (cytosol)
   Genes: k141_7_61

26. Isobutyryl phosphotransacetylase
   Isobutyryl-CoA + Phosphate → CoA + Isobutyryl phosphate  (cytosol)

27. Isobutyryl p acyl kinase
   ADP + Isobutyryl phosphate → 2 methylpropanoic acid + ATP  (cytosol)
   Genes: k141_7_61

28. 2 methylpropanoic acid transport H symport
   2 methylpropanoic acid [cytosol] + H+ [cytosol] ⇌ 2 methylpropanoic acid [extracellular space] + H+ [extracellular space]

29. Phospho-threonine phosphatase
   H2O + L-Threonine O-3-phosphate ⇌ Phosphate + L-Threonine  (cytosol)

30. Shikimate kinase
   ATP + Shikimate → ADP + Shikimate 5-phosphate + H+  (cytosol)
   Genes: k141_69_69